bin18.mdl (vicru93/Community-scale-metabolic-modelling-in-AD): Peptidoglycan biosynthesis
Organism: an organism or community that the file does not name
6 reactions and 10 genes.
The model file names no subsystems; reactions are grouped by the subsystem or pathway that their identifiers have in BiGG, VMH, KEGG or MetaCyc, so a group may be only a fragment of its pathway.

1. UDP-N-acetylmuramoyl-L-alanyl-D-glutamyl-L-lysine:alanyl-D-alanine (rxn03141_c0), EC 6.3.2.10
   ATP + Ala-Ala + UDP-N-acetylmuramoyl-L-alanyl-gamma-D-glutamyl-L-lysine => ADP + Phosphate + H+ + UDPMurAc(oyl-L-Ala-D-gamma-Glu-L-Lys-D-Ala-D-Ala)  (cytosol)
   Genes: bin18_SPAdes_re-assembly_contigs.fa_assembly.RAST.CDS.1971 and bin18_SPAdes_re-assembly_contigs.fa_assembly.RAST.CDS.1862_mRNA and bin18_SPAdes_re-assembly_contigs.fa_assembly.RAST.CDS.1862 and bin18_SPAdes_re-assembly_contigs.fa_assembly.RAST.CDS.1971_mRNA

2. UDPMurAc(oyl-L-Ala-D-gamma-Glu-L-Lys-D-Ala-D-Ala):undecaprenyl-phosphate phospho-N-acetylmuramoyl-pentapeptide-transferase (rxn03903_c0), EC 2.7.8.13
   Undecaprenylphosphate + UDPMurAc(oyl-L-Ala-D-gamma-Glu-L-Lys-D-Ala-D-Ala) <=> UMP + MurAc(oyl-L-Ala-D-gamma-Glu-L-Lys-D-Ala-D-Ala)-diphospho- undecaprenol  (cytosol)
   Genes: bin18_SPAdes_re-assembly_contigs.fa_assembly.RAST.CDS.1787_mRNA and bin18_SPAdes_re-assembly_contigs.fa_assembly.RAST.CDS.1787

3. UDP-N-acetylmuramoyl-L-alanyl-gamma-D-glutamyl-meso-2,6-diaminopimeloyl-D-alanyl-D-alanine:undecaprenyl-phosphate phospho-N-acetylmuramoyl-pentapeptide-transferase (rxn03904_c0), EC 2.7.8.13
   Undecaprenylphosphate + UDP-N-acetylmuramoyl-L-alanyl-D-glutamyl-6-carboxy-L-lysyl-D-alanyl- D-alanine <=> UMP + Undecaprenyl-diphospho-N-acetylmuramoyl-L-alanyl-D-glutamyl-meso-2-6-diaminopimeloyl-D-alanyl-D-alanine  (cytosol)
   Genes: bin18_SPAdes_re-assembly_contigs.fa_assembly.RAST.CDS.1787_mRNA and bin18_SPAdes_re-assembly_contigs.fa_assembly.RAST.CDS.1787

4. UDP-N-acetyl-D-glucosamine:undecaprenyl-diphospho-N-acetylmuramoyl-L-alanyl-gamma-D-glutamyl-meso-2,6-diaminopimeloyl-D-alanyl-D-alanine 4-beta-N-acetylglucosaminlytransferase (rxn03408_c0), EC 2.4.1.227
   UDP-N-acetylglucosamine + Undecaprenyl-diphospho-N-acetylmuramoyl-L-alanyl-D-glutamyl-meso-2-6-diaminopimeloyl-D-alanyl-D-alanine <=> UDP + Undecaprenyl-diphospho-N-acetylmuramoyl--N-acetylglucosamine-L-ala-D-glu-meso-2-6-diaminopimeloyl-D-ala-D-ala  (cytosol)
   Genes: bin18_SPAdes_re-assembly_contigs.fa_assembly.RAST.CDS.1588 and bin18_SPAdes_re-assembly_contigs.fa_assembly.RAST.CDS.1588_mRNA

5. UDP-N-acetyl-D-glucosamine:N-acetyl-alpha-D-muramyl(oyl-L-Ala-gamma-D-Glu-L-Lys-D-Ala-D-Ala)-diphosphoundecaprenol 4-beta-N-acetylglucosaminlytransferase (rxn03933_c0), EC 2.4.1.227
   UDP-N-acetylglucosamine + MurAc(oyl-L-Ala-D-gamma-Glu-L-Lys-D-Ala-D-Ala)-diphospho- undecaprenol <=> UDP + Undecaprenyl-diphospho-N-acetylmuramoyl-(N-acetylglucosamine)-L-alanyl-gamma-D-glutamyl-L-lysyl-D-alanyl-D-alanine  (cytosol)
   Genes: bin18_SPAdes_re-assembly_contigs.fa_assembly.RAST.CDS.1588 and bin18_SPAdes_re-assembly_contigs.fa_assembly.RAST.CDS.1588_mRNA

6. Undecaprenyl-diphosphate phosphohydrolase (rxn03901_c0), EC 3.6.1.27
   H2O + Bactoprenyl diphosphate => Phosphate + 2 H+ + Undecaprenylphosphate  (cytosol)
   Genes: bin18_SPAdes_re-assembly_contigs.fa_assembly.RAST.CDS.127_mRNA and bin18_SPAdes_re-assembly_contigs.fa_assembly.RAST.CDS.127